One subsystem of Lactobacillus fermentum strain SHI-2 (Tjmoutinho/Lactobacillus), a genome-scale metabolic model of Limosilactobacillus fermentum: 3 reactions and 3 genes.
The model file names no subsystems; reactions are grouped by the subsystem or pathway that their identifiers have in BiGG, VMH, KEGG or MetaCyc, so a group may be only a fragment of its pathway.

1. ATP:acetate phosphotransferase, EC 2.7.2.1, 2.7.2.15
   ATP + Acetate <-> ADP + Acetylphosphate  (cytosol)
   Genes: 1613_._156_._peg_._1822

2. acetyl-CoA:phosphate acetyltransferase, EC 2.3.1.8
   Phosphate + Acetyl-CoA <-> CoA + Acetylphosphate  (cytosol)
   Genes: 1613_._156_._peg_._220

3. L-arginine:taurine amidinotransferase, EC 2.1.4.1
   L-Arginine + Taurine <-> Ornithine + Taurocyamine  (cytosol)
   Genes: 1613_._156_._peg_._407

Subsystem: Taurine and hypotaurine metabolism